One subsystem of KBase model GCF_000953195.1, a genome-scale metabolic model of Acholeplasma oculi: 8 reactions and 5 genes.
The model file names no subsystems; reactions are grouped by the subsystem or pathway that their identifiers have in BiGG, VMH, KEGG or MetaCyc, so a group may be only a fragment of its pathway.

1. (R)-Glycerate:NAD+ oxidoreductase, EC 1.1.1.60
   NAD + Glycerate ⇌ NADH + H+ + Tartronate semialdehyde  (cytosol)
   Genes: VV22_RS06820

2. (R)-Glycerate:NADP+ oxidoreductase, EC 1.1.1.60
   NADP + Glycerate ⇌ NADPH + H+ + Tartronate semialdehyde  (cytosol)
   Genes: VV22_RS06820

3. glyoxylate carboxy-lyase (dimerizing; tartronate-semialdehyde-forming), EC 4.1.1.47
   CO2 + Tartronate semialdehyde → 2 Glyoxalate + H+  (cytosol)

4. aldehyde dehydrogenase (glyoxylate, NAD)
   H2O + NAD + Glyoxalate ⇌ NADH + 2 H+ + Oxalate  (cytosol)
   Genes: VV22_RS01835

5. 4-hydroxy-2-oxoglutarate glyoxylate-lyase (pyruvate-forming), EC 4.1.3.16, 4.1.3.42
   4-Hydroxy-2-oxoglutarate ⇌ Pyruvate + Glyoxalate  (cytosol)
   Genes: VV22_RS05730

6. 2-Phosphoglycolate phosphohydrolase, EC 3.1.3.18
   H2O + 2-Phosphoglycolate → Phosphate + Glycolate  (cytosol)
   Genes: VV22_RS03890

7. Glycolate:oxygen 2-oxidoreductase, EC 1.1.3.15
   O2 + Glycolate → H2O2 + Glyoxalate  (cytosol)
   Genes: VV22_RS05960

8. glycolaldehyde:NAD+ oxidoreductase, EC 1.2.1.21
   H2O + NAD + Glycolaldehyde → NADH + 2 H+ + Glycolate  (cytosol)

Subsystem: Glyoxylate and dicarboxylate metabolism